Styrene degradation - Anabaena sp. 90
KEGG pathway anb00643
Organism: Anabaena sp. 90 (Prokaryotes > Bacteria > Cyanobacteriota > Anabaena)
Derived from the reference map by orthology, which does not show that the pathway is active here.
Only part of this genome's gene assignments is listed here.
Class: Metabolism > Xenobiotics biodegradation and metabolism

Reactions
* Acrylamide => Acrylic acid. Acrylic acid + Ammonia <=> Acrylamide + H2O (R05551, EC 3.5.1.4). Catalysed by amidase: ANA_C11049.
* 2-Phenylacetamide => Phenylacetic acid. 2-Phenylacetamide + H2O <=> Phenylacetic acid + Ammonia (R02540, EC 3.5.1.4). Catalysed by amidase: ANA_C11049.
